Pathway: Biosynthesis of nucleotide sugars - Mycolicibacterium aubagnense
KEGG pathway maub01250
Organism: Mycolicibacterium aubagnense (Prokaryotes > Bacteria > Actinomycetota > Mycolicibacterium)
The steps and any description are KEGG's general ones. This genome's genes are matched to them by orthology.
Only part of this genome's gene assignments is listed here.
Class: Pathway map

## UDP-MurNAc biosynthesis, Fru-6P => UDP-MurNAc (module M00995, complete in this genome)
1) D-Fructose 6-phosphate => D-Glucosamine 6-phosphate. L-Glutamine + D-Fructose 6-phosphate <=> L-Glutamate + D-Glucosamine 6-phosphate (R00768, EC 2.6.1.16). Catalysed by glutamine---fructose-6-phosphate transaminase (isomerizing): MAUB_18370, glmS (MAUB_20620).
2) D-Glucosamine 6-phosphate => alpha-D-Glucosamine 1-phosphate. alpha-D-Glucosamine 1-phosphate <=> D-Glucosamine 6-phosphate (R02060, EC 5.4.2.10). Catalysed by phosphoglucosamine mutase: glmM (MAUB_20920).
3) alpha-D-Glucosamine 1-phosphate => N-Acetyl-alpha-D-glucosamine 1-phosphate. Acetyl-CoA + alpha-D-Glucosamine 1-phosphate <=> CoA + N-Acetyl-alpha-D-glucosamine 1-phosphate (R05332, EC 2.3.1.157). Catalysed by bifunctional UDP-N-acetylglucosamine pyrophosphorylase / glucosamine-1-phosphate N-acetyltransferase: glmU (MAUB_42250).
4) N-Acetyl-alpha-D-glucosamine 1-phosphate => UDP-N-acetyl-alpha-D-glucosamine. UTP + N-Acetyl-alpha-D-glucosamine 1-phosphate <=> Diphosphate + UDP-N-acetyl-alpha-D-glucosamine (R00416, EC 2.7.7.23). Catalysed by bifunctional UDP-N-acetylglucosamine pyrophosphorylase / glucosamine-1-phosphate N-acetyltransferase: glmU.
5) UDP-N-acetyl-alpha-D-glucosamine => UDP-N-acetyl-3-(1-carboxyvinyl)-D-glucosamine. Phosphoenolpyruvate + UDP-N-acetyl-alpha-D-glucosamine <=> UDP-N-acetyl-3-(1-carboxyvinyl)-D-glucosamine + Orthophosphate (R00660, EC 2.5.1.7). Catalysed by UDP-N-acetylglucosamine 1-carboxyvinyltransferase: murA (MAUB_46290).
6) UDP-N-acetyl-3-(1-carboxyvinyl)-D-glucosamine => UDP-N-acetylmuramate. UDP-N-acetylmuramate + NAD+ <=> UDP-N-acetyl-3-(1-carboxyvinyl)-D-glucosamine + NADH + H+ (R03191, EC 1.3.1.98). Catalysed by UDP-N-acetylmuramate dehydrogenase: murB (MAUB_24170). Alternatively: UDP-N-acetylmuramate + NADP+ <=> UDP-N-acetyl-3-(1-carboxyvinyl)-D-glucosamine + NADPH + H+ (R03192, EC 1.3.1.98). Catalysed by UDP-N-acetylmuramate dehydrogenase: murB.

## UDP-Glc biosynthesis, Glc => UDP-Glc (module M00549, complete in this genome)
1) alpha-D-Glucose => alpha-D-Glucose 6-phosphate. ATP + alpha-D-Glucose <=> ADP + alpha-D-Glucose 6-phosphate (R01786, EC 2.7.1.2). Catalysed by glucokinase: MAUB_22530. Alternatively: Polyphosphate + alpha-D-Glucose <=> Polyphosphate + alpha-D-Glucose 6-phosphate (R02189, EC 2.7.1.63). Catalysed by polyphosphate glucokinase: MAUB_56780.
2) alpha-D-Glucose 6-phosphate => D-Glucose 1-phosphate. D-Glucose 1-phosphate <=> alpha-D-Glucose 6-phosphate (R00959, EC 5.4.2.2). Catalysed by phosphoglucomutase: pgm (MAUB_14260).
3) D-Glucose 1-phosphate => UDP-glucose. UTP + D-Glucose 1-phosphate <=> Diphosphate + UDP-glucose (R00289, EC 2.7.7.9). Catalysed by UTP--glucose-1-phosphate uridylyltransferase: galU (MAUB_41870).

## dTDP-L-Rha biosynthesis, Glc-1P => dTDP-L-Rha (module M00793, complete in this genome)
1) D-Glucose 1-phosphate => dTDP-glucose. dTTP + D-Glucose 1-phosphate <=> Diphosphate + dTDP-glucose (R02328, EC 2.7.7.24). Catalysed by glucose-1-phosphate thymidylyltransferase: MAUB_36590, MAUB_36980.
2) dTDP-glucose => dTDP-4-oxo-6-deoxy-D-glucose. dTDP-glucose <=> dTDP-4-oxo-6-deoxy-D-glucose + H2O (R06513, EC 4.2.1.46). Catalysed by dTDP-glucose 4,6-dehydratase: MAUB_36990.
3) dTDP-4-oxo-6-deoxy-D-glucose <=> dTDP-4-dehydro-beta-L-rhamnose (R06514, EC 5.1.3.13). Catalysed by dTDP-4-dehydrorhamnose 3,5-epimerase/reductase: MAUB_37000.
4) dTDP-4-dehydro-beta-L-rhamnose => dTDP-L-rhamnose. dTDP-L-rhamnose + NADP+ <=> dTDP-4-dehydro-beta-L-rhamnose + NADPH + H+ (R02777, EC 1.1.1.133). Catalysed by dTDP-4-dehydrorhamnose 3,5-epimerase/reductase: MAUB_37000.

## GDP-Man biosynthesis, Fru-6P => GDP-Man (module M01000, complete in this genome)
1) D-Fructose 6-phosphate <=> D-Mannose 6-phosphate. D-Mannose 6-phosphate <=> D-Fructose 6-phosphate (R00772, EC 5.3.1.8). Catalysed by mannose-6-phosphate isomerase: manA (MAUB_16990).
2) D-Mannose 6-phosphate <=> D-Mannose 1-phosphate (R01818, EC 5.4.2.8). Catalysed by phosphomannomutase: manB (MAUB_17010), MAUB_18050.
3) D-Mannose 1-phosphate => GDP-mannose. GTP + D-Mannose 1-phosphate <=> Diphosphate + GDP-mannose (R00885, EC 2.7.7.13). Catalysed by mannose-1-phosphate guanylyltransferase: MAUB_17120.

## Further reactions
  UDP-glucose => UDP-glucuronate. UDP-glucose + H2O + 2 NAD+ <=> UDP-glucuronate + 2 NADH + 2 H+ (R00286, EC 1.1.1.22). Catalysed by UDPglucose 6-dehydrogenase: MAUB_04070, MAUB_38050.
  UDP-N-acetyl-D-mannosamine => UDP-N-acetyl-D-mannosaminouronate. UDP-N-acetyl-D-mannosamine + 2 NAD+ + H2O <=> UDP-N-acetyl-D-mannosaminouronate + 2 NADH + 2 H+ (R03317, EC 1.1.1.336). Catalysed by UDP-N-acetyl-D-mannosaminuronic acid dehydrogenase: MAUB_17550.
  UDP-alpha-D-galactose <=> UDP-alpha-D-galactofuranose (R00505, EC 5.4.99.9). Catalysed by UDP-galactopyranose mutase: glf (MAUB_30250).
  D-Glucose 1-phosphate => ADP-glucose. ATP + D-Glucose 1-phosphate <=> Diphosphate + ADP-glucose (R00948, EC 2.7.7.27). Catalysed by glucose-1-phosphate adenylyltransferase: glgC (MAUB_44760).
  dTDP-6-deoxy-beta-L-talose <=> dTDP-L-rhamnose (R10279, EC 5.1.3.25). Catalysed by dTDP-L-rhamnose 4-epimerase: MAUB_43530.
  alpha-D-Glucose 6-phosphate <=> D-Fructose 6-phosphate (R13199, EC 5.3.1.9). Catalysed by glucose-6-phosphate isomerase: pgi (MAUB_41380).
  UDP-L-arabinose <=> UDP-L-arabinofuranose (R09009, EC 5.4.99.9). Catalysed by UDP-galactopyranose mutase: glf.
  D-Fructose => D-Fructose 6-phosphate. ATP + D-Fructose <=> ADP + D-Fructose 6-phosphate (R00760, EC 2.7.1.4). Catalysed by fructokinase: MAUB_31140.

## Modules complete in this genome
  UDP-Glc biosynthesis, Glc => UDP-Glc (M00549)
  dTDP-L-Rha biosynthesis, Glc-1P => dTDP-L-Rha (M00793)
  UDP-GlcNAc biosynthesis, prokaryotes, Fru-6P => UDP-GlcNAc (M00909)
  UDP-MurNAc biosynthesis, Fru-6P => UDP-MurNAc (M00995)
  UDP-Galf biosynthesis, UDP-Glc => UDP-Galf (M01004)
  GDP-Man biosynthesis, Fru-6P => GDP-Man (M01000)
